A KEGG organism pathway
Organism: Oceanidesulfovibrio marinus (Prokaryotes > Bacteria > Thermodesulfobacteriota > Oceanidesulfovibrio) (part 5 of 6)
Genes are placed on KEGG's reference pathway by orthology. The organism may not use every step.

Further reactions:
Glyoxylate <=> Glycolate. Glycolate + Acceptor <=> Glyoxylate + Reduced acceptor (R00476, EC 1.1.99.14). Catalysed by glycolate dehydrogenase FAD-linked subunit: E8L03_07500, E8L03_09715, E8L03_10960, E8L03_11485; glycolate dehydrogenase iron-sulfur subunit: E8L03_07505, E8L03_09710, E8L03_10965, E8L03_11490.
Glycolaldehyde <=> Glycolate. Glycolaldehyde + NAD+ + H2O <=> Glycolate + NADH + H+ (R01333, EC 1.2.1.21). Catalysed by lactaldehyde dehydrogenase / glycolaldehyde dehydrogenase: aldA (E8L03_06535).
Glycine <=> L-Threonine. L-Threonine <=> Glycine + Acetaldehyde (R00751, EC 4.1.2.48). Catalysed by threonine aldolase: E8L03_18985.
Ammonia <=> Hydroxylamine. Ammonia + NAD+ + H2O <=> Hydroxylamine + NADH + H+ (R00143, EC 1.7.99.1). Catalysed by hydroxylamine reductase: priS (E8L03_10650).
Carbamoyl phosphate + Oxamate <=> Oxalureate. Carbamoyl phosphate + Oxamate <=> Orthophosphate + Oxalureate (R02937, EC 2.1.3.5). Catalysed by oxamate carbamoyltransferase subunit AllF: fdrA (E8L03_00195).
L-Aspartate <=> N-Acetyl-L-aspartate. N-Acetyl-L-aspartate + H2O <=> Acetate + L-Aspartate (R00488, EC 3.5.1.15). Catalysed by aspartoacylase: E8L03_20120.
Acetate <=> Acetyl-CoA. ATP + Acetate + CoA <=> ADP + Acetyl-CoA + Orthophosphate (R00229, EC 6.2.1.13). Catalysed by acetate---CoA ligase (ADP-forming): E8L03_07870, E8L03_11465.
Acetate <=> Acetyl adenylate. ATP + Acetate <=> Diphosphate + Acetyl adenylate (R00316, EC 6.2.1.1). Catalysed by acetyl-CoA synthetase: acs, E8L03_16655.
Acetyl adenylate <=> Acetyl-CoA. Acetyl adenylate + CoA <=> AMP + Acetyl-CoA (R00236, EC 6.2.1.1). Catalysed by acetyl-CoA synthetase: acs, E8L03_16655.
Acetaldehyde <=> Acetate. Acetaldehyde + NAD+ + H2O <=> Acetate + NADH + H+ (R00710, EC 1.2.1.3). Catalysed by aldehyde dehydrogenase (NAD+): E8L03_11520.
Acetaldehyde <=> Phosphonoacetaldehyde. Phosphonoacetaldehyde + H2O <=> Acetaldehyde + Orthophosphate (R00747, EC 3.11.1.1). Catalysed by phosphonoacetaldehyde hydrolase: E8L03_11790, E8L03_13250.
Methylphosphonate <=> alpha-D-Ribose 1-methylphosphonate 5-triphosphate. ATP + Methylphosphonate <=> alpha-D-Ribose 1-methylphosphonate 5-triphosphate + Adenine (R10185, EC 2.7.8.37). Catalysed by alpha-D-ribose 1-methylphosphonate 5-triphosphate synthase subunit PhnL: phnL (E8L03_02885), phnL (E8L03_15915); alpha-D-ribose 1-methylphosphonate 5-triphosphate synthase subunit PhnI: E8L03_02900, E8L03_15930; alpha-D-ribose 1-methylphosphonate 5-triphosphate synthase subunit PhnH: phnH (E8L03_02905), phnH (E8L03_15935); alpha-D-ribose 1-methylphosphonate 5-triphosphate synthase subunit PhnG: phnG (E8L03_02910), phnG (E8L03_15940).
alpha-D-Ribose 1-methylphosphonate 5-triphosphate <=> alpha-D-Ribose 1-methylphosphonate 5-phosphate. alpha-D-Ribose 1-methylphosphonate 5-triphosphate + H2O <=> alpha-D-Ribose 1-methylphosphonate 5-phosphate + Diphosphate (R10186, EC 3.6.1.63). Catalysed by alpha-D-ribose 1-methylphosphonate 5-triphosphate diphosphatase: E8L03_02920, E8L03_02955, E8L03_15965.
alpha-D-Ribose 1-methylphosphonate 5-phosphate <=> alpha-D-Ribose 1,2-cyclic phosphate 5-phosphate. alpha-D-Ribose 1-methylphosphonate 5-phosphate + S-Adenosyl-L-methionine + Reduced acceptor <=> alpha-D-Ribose 1,2-cyclic phosphate 5-phosphate + Methane + L-Methionine + 5'-Deoxyadenosine + Acceptor (R10204, EC 4.7.1.1). Catalysed by alpha-D-ribose 1-methylphosphonate 5-phosphate C-P lyase: E8L03_02895, E8L03_15925.
D-Ribose 1,5-bisphosphate <=> 5-Phospho-alpha-D-ribose 1-diphosphate. D-Ribose 1,5-bisphosphate + ATP <=> 5-Phospho-alpha-D-ribose 1-diphosphate + ADP (R06836, EC 2.7.4.23). Catalysed by ribose 1,5-bisphosphokinase: phnN (E8L03_02880).
(S)-Lactate <=> (R)-Lactate (R01450, EC 5.1.2.1). Catalysed by lactate racemase: larA (E8L03_07390), larA (E8L03_07525), larA (E8L03_13185).
Methylglyoxal <=> Pyruvate. Methylglyoxal + NAD+ + H2O <=> Pyruvate + NADH + H+ (R00203, EC 1.2.1.22). Catalysed by lactaldehyde dehydrogenase / glycolaldehyde dehydrogenase: aldA.
Acetyl phosphate <=> Acetate. Acetyl phosphate + H2O <=> Acetate + Orthophosphate (R00317, EC 3.6.1.7). Catalysed by acylphosphatase: E8L03_06675.
Pyruvate <=> (S)-Lactate. (S)-Lactate + NAD+ <=> Pyruvate + NADH + H+ (R00703, EC 1.1.1.27). Catalysed by L-lactate dehydrogenase: E8L03_18410.
L-Cysteate <=> 3-Sulfopyruvate. L-Cysteate + 2-Oxoglutarate <=> 3-Sulfopyruvate + L-Glutamate (R02433, EC 2.6.1.1). Catalysed by aspartate aminotransferase: E8L03_14165; aspartate aminotransferase: E8L03_08315.
D-Alanine <=> D-Alanyl-D-alanine. ATP + 2 D-Alanine <=> ADP + Orthophosphate + D-Alanyl-D-alanine (R01150, EC 6.3.2.4). Catalysed by D-alanine-D-alanine ligase: E8L03_12190, E8L03_12195, E8L03_12925.
3-Sulfinylpyruvate <=> 3-Sulfino-L-alanine. 3-Sulfino-L-alanine + 2-Oxoglutarate <=> 3-Sulfinylpyruvate + L-Glutamate (R02619, EC 2.6.1.1). Catalysed by aspartate aminotransferase: E8L03_14165; aspartate aminotransferase: E8L03_08315.
L-Cysteine + [Enzyme]-cysteine <=> [Enzyme]-S-sulfanylcysteine. [Enzyme]-cysteine + L-Cysteine <=> [Enzyme]-S-sulfanylcysteine + L-Alanine (R07460, EC 2.8.1.7). Catalysed by cysteine desulfurase: E8L03_05675.
3-Sulfino-L-alanine <=> Hypotaurine. 3-Sulfino-L-alanine <=> Hypotaurine + CO2 (R02466, EC 4.1.1.15). Catalysed by glutamate decarboxylase: E8L03_10135.
Taurine <=> L-Cysteate. L-Cysteate <=> Taurine + CO2 (R01682, EC 4.1.1.15). Catalysed by glutamate decarboxylase: E8L03_10135.
Sulfoacetaldehyde <=> Acetyl phosphate. Sulfoacetaldehyde + Orthophosphate <=> Acetyl phosphate + Sulfite (R05651, EC 2.3.3.15). Catalysed by sulfoacetaldehyde acetyltransferase: xsc (E8L03_13215).
Mercaptopyruvate <=> L-Cysteine. L-Cysteine + 2-Oxoglutarate <=> Mercaptopyruvate + Glutamate (R00896, EC 2.6.1.1). Catalysed by aspartate aminotransferase: E8L03_14165; aspartate aminotransferase: E8L03_08315.
Phosphoenolpyruvate <=> Pyruvate. Nucleoside triphosphate + Pyruvate <=> NDP + Phosphoenolpyruvate (R02320, EC 2.7.1.40). Catalysed by pyruvate kinase: pyk.
Oxaloacetate <=> L-Aspartate. L-Aspartate + H2O + Oxygen <=> Oxaloacetate + Ammonia + Hydrogen peroxide (R00357, EC 1.4.3.16). Catalysed by L-aspartate oxidase: nadB, E8L03_12940.
L-Threonine O-3-phosphate <=> D-1-Aminopropan-2-ol O-phosphate. L-Threonine O-3-phosphate <=> D-1-Aminopropan-2-ol O-phosphate + CO2 (R06530, EC 4.1.1.81). Catalysed by threonine-phosphate decarboxylase: E8L03_19280.
2-Oxoglutarate <=> Succinyl-CoA. 2-Oxoglutarate + CoA + NAD+ <=> Succinyl-CoA + CO2 + NADH + H+ (R08549, EC 1.2.1.105). Catalysed by dihydrolipoyl dehydrogenase: E8L03_06070.
D-Glutamate <=> D-Glutamine. D-Glutamine + H2O <=> D-Glutamate + Ammonia (R01579, EC 3.5.1.2). Catalysed by phosphoribosylformylglycinamidine synthase subunit PurQ / glutaminase: E8L03_03400.
D-Glutamate <=> 5-Oxo-D-proline. D-Glutamate <=> 5-Oxo-D-proline + H2O (R01583, EC 4.2.1.48). Catalysed by D-glutamate cyclase: E8L03_06740.
5'-Methylthioadenosine <=> 5'-S-Methyl-5'-thioinosine. 5'-Methylthioadenosine + H2O <=> 5'-S-Methyl-5'-thioinosine + Ammonia (R09660, EC 3.5.4.31). Catalysed by 5-methylthioadenosine/S-adenosylhomocysteine deaminase: E8L03_03530, E8L03_03535.
Succinate semialdehyde <=> 2,4-Dihydroxyhept-2-enedioate. Succinate semialdehyde + Pyruvate <=> 2,4-Dihydroxyhept-2-enedioate (R01647, EC 4.1.2.52). Catalysed by 4-hydroxy-2-oxoheptanedioate aldolase: E8L03_15775.
(S)-3-Hydroxyisobutyrate <=> (S)-Methylmalonate semialdehyde. (S)-3-Hydroxyisobutyrate + NAD+ <=> (S)-Methylmalonate semialdehyde + NADH + H+ (R05066, EC 1.1.1.31). Catalysed by 3-hydroxyisobutyrate dehydrogenase: E8L03_10040.
(S)-Methylmalonate semialdehyde <=> Methylmalonate. (S)-Methylmalonate semialdehyde + NAD+ + H2O <=> Methylmalonate + NADH + H+ (R03869, EC 1.2.1.3). Catalysed by aldehyde dehydrogenase (NAD+): E8L03_11520.
(S)-Methylmalonate semialdehyde <=> L-3-Aminoisobutanoate. L-3-Aminoisobutanoate + 2-Oxoglutarate <=> (S)-Methylmalonate semialdehyde + L-Glutamate (R04188, EC 2.6.1.22). Catalysed by 4-aminobutyrate aminotransferase / (S)-3-amino-2-methylpropionate transaminase / 5-aminovalerate transaminase: gabT.
Phosphatidylcholine <=> Phosphatidate. Phosphatidylcholine + H2O <=> Phosphatidate + Choline (R01310, EC 3.1.4.4). Catalysed by phospholipase D1/2: E8L03_04965.
Phenylpyruvate <=> 2-Hydroxy-3-phenylpropenoate (R01378, EC 5.3.2.1). Catalysed by phenylpyruvate tautomerase: E8L03_19315.
3-(4-Hydroxyphenyl)pyruvate <=> 2-Hydroxy-3-(4-hydroxyphenyl)propenoate (R03342, EC 5.3.2.1). Catalysed by phenylpyruvate tautomerase: E8L03_19315.
(S)-4-Hydroxymandelate <=> 4-Hydroxyphenylglyoxylate. (S)-4-Hydroxymandelate + Oxygen <=> 4-Hydroxyphenylglyoxylate + Hydrogen peroxide (R06633, EC 1.1.3.46). Catalysed by 4-hydroxymandelate oxidase: E8L03_10940.
Itaconate <=> Itaconyl-CoA. ATP + Itaconate + CoA <=> ADP + Orthophosphate + Itaconyl-CoA (R02404, EC 6.2.1.5). Catalysed by succinyl-CoA synthetase alpha subunit: sucD, E8L03_13230; succinyl-CoA synthetase beta subunit: E8L03_13225.
6-Deoxy-5-ketofructose 1-phosphate <=> 2-Amino-3,7-dideoxy-D-threo-hept-6-ulosonic acid. L-Aspartate 4-semialdehyde + 6-Deoxy-5-ketofructose 1-phosphate <=> 2-Amino-3,7-dideoxy-D-threo-hept-6-ulosonic acid + Hydroxypyruvaldehyde phosphate (R08568, EC 2.2.1.10). Catalysed by fructose-bisphosphate aldolase / 2-amino-3,7-dideoxy-D-threo-hept-6-ulosonate synthase: E8L03_13380, E8L03_13385.
2-Amino-3,7-dideoxy-D-threo-hept-6-ulosonic acid <=> 3-Dehydroquinate. 2-Amino-3,7-dideoxy-D-threo-hept-6-ulosonic acid + H2O + NAD+ <=> 3-Dehydroquinate + Ammonia + NADH + H+ (R08569, EC 1.4.1.24). Catalysed by 3-dehydroquinate synthase II: E8L03_13390.
GTP <=> GMP. GTP + H2O <=> GMP + Diphosphate (R00426, EC 3.6.1.9). Catalysed by nucleoside triphosphate diphosphatase: mazG.
GTP <=> Guanosine 3'-diphosphate 5'-triphosphate. ATP + GTP <=> AMP + Guanosine 3'-diphosphate 5'-triphosphate (R00429, EC 2.7.6.5). Catalysed by GTP diphosphokinase / guanosine-3',5'-bis(diphosphate) 3'-diphosphatase: E8L03_05400; GTP pyrophosphokinase: E8L03_09400.
Guanosine 3',5'-bis(diphosphate) <=> GDP. Guanosine 3',5'-bis(diphosphate) + H2O <=> GDP + Diphosphate (R00336, EC 3.1.7.2). Catalysed by GTP diphosphokinase / guanosine-3',5'-bis(diphosphate) 3'-diphosphatase: E8L03_05400.
GDP <=> GTP. GTP + Pyruvate <=> GDP + Phosphoenolpyruvate (R00430, EC 2.7.1.40). Catalysed by pyruvate kinase: pyk.
GTP <=> 3',5'-Cyclic GMP. GTP <=> 3',5'-Cyclic GMP + Diphosphate (R00434, EC 4.6.1.1). Catalysed by adenylate cyclase: E8L03_08095, E8L03_14845; adenylate cyclase, class 1: E8L03_13445; adenylate cyclase, class 2: E8L03_04775.
Guanine <=> GMP. GMP + Diphosphate <=> Guanine + 5-Phospho-alpha-D-ribose 1-diphosphate (R01229, EC 2.4.2.22, 2.4.2.8). Catalysed by hypoxanthine phosphoribosyltransferase: hpt (E8L03_04830); xanthine phosphoribosyltransferase: E8L03_08375.
Xanthine <=> Xanthosine 5'-phosphate. Xanthosine 5'-phosphate + Diphosphate <=> Xanthine + 5-Phospho-alpha-D-ribose 1-diphosphate (R02142, EC 2.4.2.22, 2.4.2.8). Catalysed by hypoxanthine phosphoribosyltransferase: hpt; xanthine phosphoribosyltransferase: E8L03_08375.
Xanthosine 5'-phosphate <=> Xanthosine. Xanthosine 5'-phosphate + H2O <=> Xanthosine + Orthophosphate (R02719, EC 3.1.3.5). Catalysed by 5'/3'-nucleotidase: surE.
Xanthosine <=> Xanthine. Xanthosine + Orthophosphate <=> Xanthine + alpha-D-Ribose 1-phosphate (R02297, EC 2.4.2.1). Catalysed by purine-nucleoside phosphorylase: E8L03_05475.
dGTP <=> dGMP. dGTP + H2O <=> dGMP + Diphosphate (R01855, EC 3.6.1.-). Catalysed by XTP/dITP diphosphohydrolase: E8L03_15115.
dGTP <=> Deoxyguanosine. dGTP + H2O <=> Deoxyguanosine + Triphosphate (R01856, EC 3.1.5.1). Catalysed by dGTPase: E8L03_12505.
Deoxyguanosine <=> dGMP. dGMP + H2O <=> Deoxyguanosine + Orthophosphate (R01968, EC 3.1.3.5). Catalysed by 5'/3'-nucleotidase: surE.
Deoxyguanosine <=> Guanine. Deoxyguanosine + Orthophosphate <=> Guanine + 2-Deoxy-D-ribose 1-phosphate (R01969, EC 2.4.2.1). Catalysed by purine-nucleoside phosphorylase: E8L03_05475.
GTP <=> dGTP. GTP + Formate <=> dGTP + CO2 + H2O (R11633, EC 1.1.98.6). Catalysed by ribonucleoside-triphosphate reductase (formate): E8L03_12815, E8L03_16020.
Tetrahydrofolate <=> 10-Formyltetrahydrofolate. 10-Formyltetrahydrofolate + H2O <=> Formate + Tetrahydrofolate (R00944, EC 3.5.1.10). Catalysed by formyltetrahydrofolate deformylase: purU (E8L03_09375).
Folinic acid <=> 5,10-Methenyltetrahydrofolate. ATP + Folinic acid + H+ <=> ADP + Orthophosphate + 5,10-Methenyltetrahydrofolate (R02301, EC 6.3.3.2). Catalysed by 5-formyltetrahydrofolate cyclo-ligase: E8L03_16390.
Tetrahydrofolate <=> 10-Formyltetrahydrofolate. L-Methionyl-tRNA + 10-Formyltetrahydrofolate <=> Tetrahydrofolate + N-Formylmethionyl-tRNA (R03940, EC 2.1.2.9). Catalysed by methionyl-tRNA formyltransferase: E8L03_00505, E8L03_14370.
Tetrahydrofolate <=> 5,10-Methenyltetrahydrofolate. 5'-Phosphoribosylglycinamide + 5,10-Methenyltetrahydrofolate + H2O <=> 5'-Phosphoribosyl-N-formylglycinamide + Tetrahydrofolate (R04326, EC 2.1.2.2). Catalysed by phosphoribosylglycinamide formyltransferase 1: E8L03_17295.
L-Methionine <=> Methanethiol. O-Acetyl-L-homoserine + Methanethiol <=> L-Methionine + Acetate (R00651, EC 2.5.1.49). Catalysed by O-acetylhomoserine (thiol)-lyase: E8L03_00025.
Hydrogen sulfide <=> Thiosulfate. Thiosulfate + Menaquinol <=> Sulfite + Hydrogen sulfide + Menaquinone (R10149, EC 1.8.5.5). Catalysed by thiosulfate reductase / polysulfide reductase chain A: E8L03_06385.
Adenylyl sulfate <=> P1,P4-Bis(5'-adenosyl)tetraphosphate. Adenylyl sulfate + ATP <=> Sulfate + P1,P4-Bis(5'-adenosyl)tetraphosphate (R01618, EC 2.7.7.53). Catalysed by ATP adenylyltransferase: E8L03_03850.
AMP <=> Adenosine. ATP + Adenosine <=> ADP + AMP (R00185, EC 2.7.1.20). Catalysed by adenosine kinase: E8L03_17855.
Adenosine <=> Adenine. Adenosine + Orthophosphate <=> Adenine + alpha-D-Ribose 1-phosphate (R01561, EC 2.4.2.1). Catalysed by purine-nucleoside phosphorylase: E8L03_05475; purine-nucleoside/S-methyl-5'-thioadenosine phosphorylase / adenosine deaminase: E8L03_16385.
AMP <=> Adenine. AMP + Diphosphate <=> Adenine + 5-Phospho-alpha-D-ribose 1-diphosphate (R00190, EC 2.4.2.7). Catalysed by adenine phosphoribosyltransferase: E8L03_03540, E8L03_18095.
P1,P4-Bis(5'-adenosyl)tetraphosphate <=> ADP. ADP + ATP <=> Orthophosphate + P1,P4-Bis(5'-adenosyl)tetraphosphate (R00126, EC 2.7.7.53). Catalysed by ATP adenylyltransferase: E8L03_03850.
ATP <=> AMP. ATP + H2O <=> AMP + Diphosphate (R00087, EC 3.6.1.9). Catalysed by nucleoside triphosphate diphosphatase: mazG.
ATP <=> 3',5'-Cyclic AMP. ATP <=> 3',5'-Cyclic AMP + Diphosphate (R00089, EC 4.6.1.1). Catalysed by adenylate cyclase: E8L03_08095, E8L03_14845; adenylate cyclase, class 1: E8L03_13445; adenylate cyclase, class 2: E8L03_04775.
dATP <=> dADP. dATP + Pyruvate <=> dADP + Phosphoenolpyruvate (R01138, EC 2.7.1.40). Catalysed by pyruvate kinase: pyk.
dADP <=> dAMP. ATP + dAMP <=> ADP + dADP (R01547, EC 2.7.4.3). Catalysed by adenylate kinase: E8L03_04235.
dAMP <=> Deoxyadenosine. dAMP + H2O <=> Deoxyadenosine + Orthophosphate (R02088, EC 3.1.3.5). Catalysed by 5'/3'-nucleotidase: surE.
Deoxyadenosine <=> Adenine. Deoxyadenosine + Orthophosphate <=> Adenine + 2-Deoxy-D-ribose 1-phosphate (R02557, EC 2.4.2.1). Catalysed by purine-nucleoside phosphorylase: E8L03_05475.
ATP <=> dATP. ATP + Formate <=> dATP + CO2 + H2O (R11634, EC 1.1.98.6). Catalysed by ribonucleoside-triphosphate reductase (formate): E8L03_12815, E8L03_16020.
Cob(I)yrinate a,c diamide <=> Adenosyl cobyrinate a,c diamide. Cob(I)yrinate a,c diamide + ATP <=> Adenosyl cobyrinate a,c diamide + Triphosphate (R05220, EC 2.5.1.17). Catalysed by cob(I)alamin adenosyltransferase: E8L03_19870.
1-(5'-Phosphoribosyl)-5-amino-4-imidazolecarboxamide <=> 5-Amino-4-imidazolecarboxyamide. 1-(5'-Phosphoribosyl)-5-amino-4-imidazolecarboxamide + Diphosphate <=> 5-Amino-4-imidazolecarboxyamide + 5-Phospho-alpha-D-ribose 1-diphosphate (R04378, EC 2.4.2.7). Catalysed by adenine phosphoribosyltransferase: E8L03_03540, E8L03_18095.
Hypoxanthine <=> Deoxyinosine. Deoxyinosine + Orthophosphate <=> Hypoxanthine + 2-Deoxy-D-ribose 1-phosphate (R02748, EC 2.4.2.1). Catalysed by purine-nucleoside phosphorylase: E8L03_05475.
IMP <=> Hypoxanthine. IMP + Diphosphate <=> Hypoxanthine + 5-Phospho-alpha-D-ribose 1-diphosphate (R01132, EC 2.4.2.8). Catalysed by hypoxanthine phosphoribosyltransferase: hpt.
Dimethylallyl diphosphate <=> tRNA containing 6-isopentenyladenosine. Dimethylallyl diphosphate + tRNA adenine <=> Diphosphate + tRNA containing 6-isopentenyladenosine (R01122, EC 2.5.1.75). Catalysed by tRNA dimethylallyltransferase: miaA (E8L03_00830).
D-Fructose <=> D-Fructose 6-phosphate. ATP + D-Fructose <=> ADP + D-Fructose 6-phosphate (R00760, EC 2.7.1.4). Catalysed by fructokinase: E8L03_11685.
D-Fructose 1-phosphate <=> Glycerone phosphate. D-Fructose 1-phosphate <=> Glycerone phosphate + D-Glyceraldehyde (R02568, EC 4.1.2.13). Catalysed by fructose-bisphosphate aldolase, class II: E8L03_07360, E8L03_19360; fructose-bisphosphate aldolase, class I: E8L03_15230, E8L03_18205; fructose-bisphosphate aldolase / 2-amino-3,7-dideoxy-D-threo-hept-6-ulosonate synthase: E8L03_13380, E8L03_13385.
D-Mannose <=> D-Mannose 6-phosphate. Protein N(pi)-phospho-L-histidine + D-Mannose <=> Protein histidine + D-Mannose 6-phosphate (R02630, EC 2.7.1.191). Catalysed by mannose PTS system EIIA component: E8L03_03435; mannose PTS system EIID component: E8L03_09735.
beta-D-Glucose <=> beta-D-Glucose 6-phosphate. ATP + beta-D-Glucose <=> ADP + beta-D-Glucose 6-phosphate (R01600, EC 2.7.1.2). Catalysed by glucokinase: E8L03_18150.
CTP <=> CMP. CTP + H2O <=> CMP + Diphosphate (R00515, EC 3.6.1.9, 3.6.1.-). Catalysed by nucleoside triphosphate diphosphatase: mazG; nucleoside triphosphate pyrophosphatase: maf (E8L03_17610).
CMP <=> Cytidine. CMP + H2O <=> Cytidine + Orthophosphate (R00511, EC 3.1.3.5). Catalysed by 5'/3'-nucleotidase: surE.
Uracil <=> Cytosine. Cytosine + H2O <=> Uracil + Ammonia (R00974, EC 3.5.4.1). Catalysed by cytosine/creatinine deaminase: codA (E8L03_05140).
CDP <=> CMP. ATP + CMP <=> ADP + CDP (R00512, EC 2.7.4.25). Catalysed by CMP/dCMP kinase: cmk (E8L03_06850).
dUDP <=> dUMP. ATP + dUMP <=> ADP + dUDP (R02098, EC 2.7.4.9). Catalysed by dTMP kinase: E8L03_05650.
dUMP <=> dCMP. dCMP + H2O <=> dUMP + Ammonia (R01663, EC 3.5.4.12). Catalysed by dCMP deaminase: E8L03_06625.
dUTP <=> UTP. UTP + Formate <=> dUTP + CO2 + H2O (R11635, EC 1.1.98.6). Catalysed by ribonucleoside-triphosphate reductase (formate): E8L03_12815, E8L03_16020.
CTP <=> dCTP. CTP + Formate <=> dCTP + CO2 + H2O (R11636, EC 1.1.98.6). Catalysed by ribonucleoside-triphosphate reductase (formate): E8L03_12815, E8L03_16020.
L-Lysine <=> (3S)-3,6-Diaminohexanoate (R00461, EC 5.4.3.2). Catalysed by lysine 2,3-aminomutase: E8L03_12200.
L-Serine <=> Dehydroalanine. L-Serine <=> Dehydroalanine + H2O (R00590, EC 4.3.1.17). Catalysed by L-serine dehydratase: E8L03_00365.
L-Serine <=> 5,10-Methylenetetrahydromethanopterin. L-Serine + 5,6,7,8-Tetrahydromethanopterin <=> 5,10-Methylenetetrahydromethanopterin + Glycine + H2O (R09099, EC 2.1.2.1). Catalysed by glycine hydroxymethyltransferase: E8L03_06620, E8L03_17675.
D-Glycerate <=> 2-Hydroxy-3-oxopropanoate. D-Glycerate + NAD+ <=> 2-Hydroxy-3-oxopropanoate + NADH + H+ (R01745, EC 1.1.1.60). Catalysed by 2-hydroxy-3-oxopropionate reductase: E8L03_07085.
D-Glycerate <=> 2-Hydroxy-3-oxopropanoate. D-Glycerate + NADP+ <=> 2-Hydroxy-3-oxopropanoate + NADPH + H+ (R01747, EC 1.1.1.60). Catalysed by 2-hydroxy-3-oxopropionate reductase: E8L03_07085.
Chitobiose <=> N-Acetyl-D-glucosamine. Chitobiose + H2O <=> 2 N-Acetyl-D-glucosamine (R00022, EC 3.2.1.52). Catalysed by beta-N-acetylhexosaminidase: nagZ (E8L03_19965).
Hydroxyproline <=> L-1-Pyrroline-3-hydroxy-5-carboxylate. Hydroxyproline + NAD+ <=> L-1-Pyrroline-3-hydroxy-5-carboxylate + NADH + H+ (R03291, EC 1.5.1.2). Catalysed by pyrroline-5-carboxylate reductase: proC.
Hydroxyproline <=> L-1-Pyrroline-3-hydroxy-5-carboxylate. Hydroxyproline + NADP+ <=> L-1-Pyrroline-3-hydroxy-5-carboxylate + NADPH + H+ (R03293, EC 1.5.1.2). Catalysed by pyrroline-5-carboxylate reductase: proC.
alpha-D-Ribose 1-phosphate <=> D-Ribose 5-phosphate (R01057, EC 5.4.2.2). Catalysed by phosphoglucomutase: E8L03_07770; phosphomannomutase / phosphoglucomutase: E8L03_08310.
UMP <=> UTP. UTP + H2O <=> UMP + Diphosphate (R00662, EC 3.6.1.9, 3.6.1.-). Catalysed by nucleoside triphosphate diphosphatase: mazG; nucleoside triphosphate pyrophosphatase: maf.
UMP <=> Uridine. UMP + H2O <=> Uridine + Orthophosphate (R00963, EC 3.1.3.5). Catalysed by 5'/3'-nucleotidase: surE.
UMP <=> Uracil. UMP + Diphosphate <=> Uracil + 5-Phospho-alpha-D-ribose 1-diphosphate (R00966, EC 2.4.2.9). Catalysed by uracil phosphoribosyltransferase: upp (E8L03_02065); pyrimidine operon attenuation protein / uracil phosphoribosyltransferase: pyrR (E8L03_04160).
Riboflavin <=> FMN. FMN + H2O <=> Riboflavin + Orthophosphate (R00548, EC 3.1.3.102). Catalysed by FMN hydrolase / 5-amino-6-(5-phospho-D-ribitylamino)uracil phosphatase: E8L03_15675.
Thiamin diphosphate <=> Thiamin monophosphate. Thiamin diphosphate + H2O <=> Thiamin monophosphate + Orthophosphate (R00615, EC 3.6.1.-). Catalysed by ribosome biogenesis GTPase / thiamine phosphate phosphatase: rsgA.
Thiamin diphosphate <=> Thiamin triphosphate. Thiamin diphosphate + ADP <=> Thiamin triphosphate + AMP (R11319, EC 2.7.4.3). Catalysed by adenylate kinase: E8L03_04235.
Inositol 1-phosphate <=> myo-Inositol. Inositol 1-phosphate + H2O <=> myo-Inositol + Orthophosphate (R01185, EC 3.1.3.25). Catalysed by myo-inositol-1(or 4)-monophosphatase: E8L03_03910.
Triacylated phosphatidyl-myo-inositol monomannoside <=> Triacylated phosphatidyl-myo-inositol dimannoside. GDP-D-mannose + Triacylated phosphatidyl-myo-inositol monomannoside <=> GDP + Triacylated phosphatidyl-myo-inositol dimannoside (R12041, EC 2.4.1.346). Catalysed by phosphatidyl-myo-inositol dimannoside synthase: E8L03_00610.
Triacylated phosphatidyl-myo-inositol dimannoside <=> Triacylated phosphatidyl-myo-inositol trimannoside. GDP-D-mannose + Triacylated phosphatidyl-myo-inositol dimannoside <=> GDP + Triacylated phosphatidyl-myo-inositol trimannoside (R11994, EC 2.4.1.-). Catalysed by alpha-1,6-mannosyltransferase: E8L03_05910.
Phosphatidyl-myo-inositol monomannoside <=> Phosphatidyl-myo-inositol dimannoside. GDP-D-mannose + Phosphatidyl-myo-inositol monomannoside <=> GDP + Phosphatidyl-myo-inositol dimannoside (R12040, EC 2.4.1.346). Catalysed by phosphatidyl-myo-inositol dimannoside synthase: E8L03_00610.
Menaquinone <=> Menaquinol. Menaquinone + H+ + NADH <=> Menaquinol + NAD+ (R02964, EC 1.6.5.2). Catalysed by NAD(P)H dehydrogenase (quinone): E8L03_19805; NAD(P)H dehydrogenase (quinone): wrbA (E8L03_05100); NAD(P)H dehydrogenase (quinone): E8L03_11170.
4-Hydroxybenzaldehyde <=> 4-Cresol. 4-Cresol + 4 Oxidized azurin + H2O <=> 4-Hydroxybenzaldehyde + 4 Reduced azurin + 4 H+ (R02675, EC 1.17.9.1). Catalysed by 4-cresol dehydrogenase (hydroxylating) flavoprotein subunit: E8L03_03070.
2-Polyprenyl-6-methoxy-1,4-benzoquinone <=> 2-Polyprenyl-3-methyl-6-methoxy-1,4-benzoquinone. 2-Polyprenyl-6-methoxy-1,4-benzoquinone + S-Adenosyl-L-methionine <=> 2-Polyprenyl-3-methyl-6-methoxy-1,4-benzoquinone + S-Adenosyl-L-homocysteine (R08774). Catalysed by demethylmenaquinone methyltransferase / 2-methoxy-6-polyprenyl-1,4-benzoquinol methylase: E8L03_10290.
Links Ubiquinol and Ubiquinone. 2 Ubiquinol + Oxygen + 4 H+ <=> 2 Ubiquinone + 2 H2O + 4 H+ (R11325, EC 7.1.1.7). Catalysed by cytochrome bd ubiquinol oxidase subunit I: E8L03_10240, E8L03_11605; cytochrome bd ubiquinol oxidase subunit II: cydB (E8L03_10235), E8L03_11610.
L-Aspartate 4-semialdehyde <=> L-Homocysteine. Hydrogen sulfide + L-Aspartate 4-semialdehyde + 2 Reduced ferredoxin + 2 H+ <=> L-Homocysteine + H2O + 2 Oxidized ferredoxin (R12505, EC 2.8.1.16). Catalysed by L-aspartate semialdehyde sulfurtransferase: E8L03_15160; L-aspartate semialdehyde sulfurtransferase ferredoxin: E8L03_04655.
meso-2,6-Diaminoheptanedioate <=> UDP-N-acetylmuramoyl-L-alanyl-gamma-D-glutamyl-meso-2,6-diaminopimelate. ATP + UDP-N-acetylmuramoyl-L-alanyl-D-glutamate + meso-2,6-Diaminoheptanedioate <=> ADP + Orthophosphate + UDP-N-acetylmuramoyl-L-alanyl-gamma-D-glutamyl-meso-2,6-diaminopimelate (R02788, EC 6.3.2.13). Catalysed by UDP-N-acetylmuramoyl-L-alanyl-D-glutamate--2,6-diaminopimelate ligase: E8L03_07940.
UDP-N-acetylmuramoyl-L-alanyl-gamma-D-glutamyl-meso-2,6-diaminopimelate <=> UDP-N-acetylmuramoyl-L-alanyl-D-glutamyl-6-carboxy-L-lysyl-D-alanyl-D-alanine. ATP + UDP-N-acetylmuramoyl-L-alanyl-gamma-D-glutamyl-meso-2,6-diaminopimelate + D-Alanyl-D-alanine <=> ADP + Orthophosphate + UDP-N-acetylmuramoyl-L-alanyl-D-glutamyl-6-carboxy-L-lysyl-D-alanyl-D-alanine (R04617, EC 6.3.2.10). Catalysed by UDP-N-acetylmuramoyl-tripeptide--D-alanyl-D-alanine ligase: E8L03_07935.
UDP-N-acetylmuramoyl-L-alanyl-D-glutamyl-6-carboxy-L-lysyl-D-alanyl-D-alanine <=> Undecaprenyl-diphospho-N-acetylmuramoyl-L-alanyl-D-glutamyl-meso-2,6-diaminopimeloyl-D-alanyl-D-alanine. UDP-N-acetylmuramoyl-L-alanyl-D-glutamyl-6-carboxy-L-lysyl-D-alanyl-D-alanine + di-trans,poly-cis-Undecaprenyl phosphate <=> UMP + Undecaprenyl-diphospho-N-acetylmuramoyl-L-alanyl-D-glutamyl-meso-2,6-diaminopimeloyl-D-alanyl-D-alanine (R05630, EC 2.7.8.13). Catalysed by phospho-N-acetylmuramoyl-pentapeptide-transferase: E8L03_07930.
Undecaprenyl-diphospho-N-acetylmuramoyl-L-alanyl-D-glutamyl-meso-2,6-diaminopimeloyl-D-alanyl-D-alanine <=> Undecaprenyl-diphospho-N-acetylmuramoyl-(N-acetylglucosamine)-L-alanyl-D-glutamyl-meso-2,6-diaminopimeloyl-D-alanyl-D-alanine. Undecaprenyl-diphospho-N-acetylmuramoyl-L-alanyl-D-glutamyl-meso-2,6-diaminopimeloyl-D-alanyl-D-alanine + UDP-N-acetyl-alpha-D-glucosamine <=> Undecaprenyl-diphospho-N-acetylmuramoyl-(N-acetylglucosamine)-L-alanyl-D-glutamyl-meso-2,6-diaminopimeloyl-D-alanyl-D-alanine + UDP (R05032, EC 2.4.1.227). Catalysed by UDP-N-acetylglucosamine--N-acetylmuramyl-(pentapeptide) pyrophosphoryl-undecaprenol N-acetylglucosamine transferase: murG (E8L03_07915).
UDP-glucose <=> D-Glucose 1-phosphate. UDP-glucose + H2O <=> UMP + D-Glucose 1-phosphate (R00287, EC 3.6.1.9). Catalysed by nucleoside triphosphate diphosphatase: mazG.
D-Glucuronolactone <=> D-Glucarate. D-Glucuronolactone + NAD+ + 2 H2O <=> D-Glucarate + NADH + H+ (R02957, EC 1.2.1.3). Catalysed by aldehyde dehydrogenase (NAD+): E8L03_11520.
O-Succinyl-L-homoserine <=> 2-Oxobutanoate. O-Succinyl-L-homoserine + H2O <=> 2-Oxobutanoate + Succinate + Ammonia (R00999, EC 2.5.1.48). Catalysed by cystathionine gamma-synthase: E8L03_07280.
O-Succinyl-L-homoserine <=> L-Homocysteine. O-Succinyl-L-homoserine + Hydrogen sulfide <=> L-Homocysteine + Succinate (R01288, EC 2.5.1.48). Catalysed by cystathionine gamma-synthase: E8L03_07280.
Indole-3-acetaldehyde <=> Indole-3-acetate. Indole-3-acetaldehyde + NAD+ + H2O <=> Indole-3-acetate + NADH + H+ (R02678, EC 1.2.1.3). Catalysed by aldehyde dehydrogenase (NAD+): E8L03_11520.
Phenylacetyl-CoA <=> Phenylacetic acid. Phenylacetyl-CoA + H2O <=> Phenylacetic acid + CoA (R09840, EC 3.1.2.-). Catalysed by acyl-CoA thioesterase: E8L03_05145.
Formylanthranilate <=> Anthranilate. Formylanthranilate + H2O <=> Formate + Anthranilate (R00988, EC 3.5.1.9). Catalysed by arylformamidase: E8L03_19730.
3-Hydroxyanthranilate <=> Cinnavalininate. 2 3-Hydroxyanthranilate + 4 Oxygen <=> Cinnavalininate + 2 Superoxide + 2 Hydrogen peroxide + 2 H+ (R02670, EC 1.11.1.6). Catalysed by catalase: E8L03_01040.
Nicotinate D-ribonucleotide <=> Deamino-NAD+. Deamino-NAD+ + H2O <=> AMP + Nicotinate D-ribonucleotide (R03004, EC 3.6.1.9). Catalysed by nucleoside triphosphate diphosphatase: mazG.
Nicotinate D-ribonucleotide <=> Nicotinate D-ribonucleoside. Nicotinate D-ribonucleotide + H2O <=> Nicotinate D-ribonucleoside + Orthophosphate (R03346, EC 3.1.3.5). Catalysed by 5'/3'-nucleotidase: surE.
Nicotinate D-ribonucleoside <=> Nicotinate. Nicotinate D-ribonucleoside + Orthophosphate <=> Nicotinate + alpha-D-Ribose 1-phosphate + H+ (R02295, EC 2.4.2.1). Catalysed by purine-nucleoside phosphorylase: E8L03_05475.
NAD+ <=> NADP+. ATP + NAD+ <=> ADP + NADP+ (R00104, EC 2.7.1.23). Catalysed by NAD+ kinase: E8L03_17025.
NAD+ <=> Nicotinamide. NAD+ + Histone N6-acetyl-L-lysine + H2O <=> Nicotinamide + Histone-L-lysine + O-Acetyl-ADP-ribose + H+ (R10633, EC 2.3.1.286). Catalysed by NAD-dependent protein deacetylase/lipoamidase: E8L03_04060, E8L03_17805.
NAD+ <=> Nicotinamide. NAD+ + Protein N6-acetyl-L-lysine + H2O <=> Nicotinamide + Protein lysine + O-Acetyl-ADP-ribose + H+ (R10634, EC 2.3.1.286). Catalysed by NAD-dependent protein deacetylase/lipoamidase: E8L03_04060, E8L03_17805.
dGDP <=> dGTP. dGTP + Pyruvate <=> dGDP + Phosphoenolpyruvate (R01858, EC 2.7.1.40). Catalysed by pyruvate kinase: pyk.
dGDP <=> dGMP. ATP + dGMP <=> ADP + dGDP (R02090, EC 2.7.4.8). Catalysed by guanylate kinase: E8L03_19060.
dCDP <=> dCMP. ATP + dCMP <=> ADP + dCDP (R01665, EC 2.7.4.25). Catalysed by CMP/dCMP kinase: cmk.
L-Alanine <=> Pyruvate. L-Alanine + NAD+ + H2O <=> Pyruvate + Ammonia + NADH + H+ (R00396, EC 1.4.1.1). Catalysed by alanine dehydrogenase: ald (E8L03_14010).
L-Alanine <=> D-Alanine (R00401, EC 5.1.1.1). Catalysed by alanine racemase: alr (E8L03_17195).
Formylmethanofuran <=> Formate. Formylmethanofuran + H2O <=> Formate + Methanofuran (R08060, EC 1.2.7.12). Catalysed by formylmethanofuran dehydrogenase subunit E: E8L03_06380, E8L03_11705, E8L03_15790.
Formate <=> CO2. Formate + NAD+ <=> H+ + CO2 + NADH (R00519, EC 1.17.1.9). Catalysed by formate dehydrogenase major subunit: fdnG (E8L03_08620), fdnG (E8L03_11330), fdnG (E8L03_15800); formate dehydrogenase iron-sulfur subunit: E8L03_05030, E8L03_08625, E8L03_11335, E8L03_12780, E8L03_15805.
Formate <=> CO2. Formate + Coenzyme F420 <=> CO2 + Reduced coenzyme F420 (R10797, EC 1.17.98.3). Catalysed by formate dehydrogenase (coenzyme F420) beta subunit: E8L03_02850.
Indole <=> L-Tryptophan. L-Serine + Indole <=> L-Tryptophan + H2O (R00674, EC 4.2.1.20). Catalysed by tryptophan synthase alpha chain: E8L03_13440; tryptophan synthase beta chain: trpB; tryptophan synthase beta chain: E8L03_16175.
dTTP <=> dTMP. dTTP + H2O <=> dTMP + Diphosphate (R11323, EC 3.6.1.9, 3.6.1.-). Catalysed by nucleoside triphosphate diphosphatase: mazG; nucleoside triphosphate pyrophosphatase: maf.
Thymidine <=> dTMP. dTMP + H2O <=> Thymidine + Orthophosphate (R01569, EC 3.1.3.5). Catalysed by 5'/3'-nucleotidase: surE.
Biotin <=> Biotinyl-5'-AMP. ATP + Biotin <=> Diphosphate + Biotinyl-5'-AMP (R01074, EC 6.3.4.15). Catalysed by BirA family transcriptional regulator, biotin operon repressor / biotin---[acetyl-CoA-carboxylase] ligase: E8L03_04530.
Biotinyl-5'-AMP <=> Holo-[carboxylase]. Biotinyl-5'-AMP + Apo-[carboxylase] <=> AMP + Holo-[carboxylase] (R05145, EC 6.3.4.15). Catalysed by BirA family transcriptional regulator, biotin operon repressor / biotin---[acetyl-CoA-carboxylase] ligase: E8L03_04530.
HCO3- <=> CO2. HCO3- + H+ <=> CO2 + H2O (R10092, EC 4.2.1.1). Catalysed by carbonic anhydrase: E8L03_12155.
alpha-Maltose 1-phosphate <=> Amylose. alpha-Maltose 1-phosphate + Amylose(n) <=> Orthophosphate + Amylose(n+2) (R09994, EC 2.4.99.16). Catalysed by starch synthase (maltosyl-transferring): E8L03_10515.
Starch <=> Dextrin. Starch <=> Dextrin + Maltose (R02112, EC 3.2.1.1). Catalysed by maltose alpha-D-glucosyltransferase / alpha-amylase: treS (E8L03_10520), treS (E8L03_17730).

This pathway is Metabolic pathways - Oceanidesulfovibrio marinus.
KEGG pathway dms01100
